A KEGG organism pathway
Organism: Burkholderia mallei FMH 23344 (Prokaryotes > Bacteria > Betaproteobacteria > Burkholderia)
Genes are placed on KEGG's reference pathway by orthology. The organism may not use every step.

[Reaction sequence 1 (genes listed for only part of it)]
1) 5-Phospho-alpha-D-ribose 1-diphosphate <=> 1-(5-Phospho-D-ribosyl)-ATP. 1-(5-Phospho-D-ribosyl)-ATP + Diphosphate <=> ATP + 5-Phospho-alpha-D-ribose 1-diphosphate (R01071, EC 2.4.2.17). Catalysed by ATP phosphoribosyltransferase: hisG (DM51_2346); ATP phosphoribosyltransferase regulatory subunit: hisZ (DM51_1053).
2) 1-(5-Phospho-D-ribosyl)-ATP => Phosphoribosyl-AMP. 1-(5-Phospho-D-ribosyl)-ATP + H2O <=> Phosphoribosyl-AMP + Diphosphate (R04035, EC 3.6.1.31). Catalysed by phosphoribosyl-ATP pyrophosphohydrolase: hisE (DM51_2337).
3) Phosphoribosyl-AMP => 5-(5-Phospho-D-ribosylaminoformimino)-1-(5-phosphoribosyl)-imidazole-4-carboxamide. Phosphoribosyl-AMP + H2O <=> 5-(5-Phospho-D-ribosylaminoformimino)-1-(5-phosphoribosyl)-imidazole-4-carboxamide (R04037, EC 3.5.4.19). Catalysed by phosphoribosyl-AMP cyclohydrolase: DM51_2338.
4) 5-(5-Phospho-D-ribosylaminoformimino)-1-(5-phosphoribosyl)-imidazole-4-carboxamide <=> N-(5'-Phospho-D-1'-ribulosylformimino)-5-amino-1-(5''-phospho-D-ribosyl)-4-imidazolecarboxamide (R04640, EC 5.3.1.16). Catalysed by phosphoribosylformimino-5-aminoimidazole carboxamide ribotide isomerase: hisA (DM51_2340).
5) N-(5'-Phospho-D-1'-ribulosylformimino)-5-amino-1-(5''-phospho-D-ribosyl)-4-imidazolecarboxamide => D-erythro-1-(Imidazol-4-yl)glycerol 3-phosphate. N-(5'-Phospho-D-1'-ribulosylformimino)-5-amino-1-(5''-phospho-D-ribosyl)-4-imidazolecarboxamide + L-Glutamine <=> D-erythro-1-(Imidazol-4-yl)glycerol 3-phosphate + 1-(5'-Phosphoribosyl)-5-amino-4-imidazolecarboxamide + L-Glutamate (R04558, EC 4.3.2.10). Catalysed by imidazole glycerol-phosphate synthase subunit HisF: hisF (DM51_2339); imidazole glycerol-phosphate synthase subunit HisH: hisH (DM51_2341).
6) D-erythro-1-(Imidazol-4-yl)glycerol 3-phosphate => 3-(Imidazol-4-yl)-2-oxopropyl phosphate. D-erythro-1-(Imidazol-4-yl)glycerol 3-phosphate <=> 3-(Imidazol-4-yl)-2-oxopropyl phosphate + H2O (R03457, EC 4.2.1.19). Catalysed by imidazoleglycerol-phosphate dehydratase: DM51_2343.
7) 3-(Imidazol-4-yl)-2-oxopropyl phosphate <=> L-Histidinol phosphate. L-Histidinol phosphate + 2-Oxoglutarate <=> 3-(Imidazol-4-yl)-2-oxopropyl phosphate + L-Glutamate (R03243, EC 2.6.1.9). Catalysed by histidinol-phosphate aminotransferase: hisC (DM51_2344), hisC (DM51_2720), DM51_853.
8) L-Histidinol phosphate => L-Histidinol. Reaction R03013. No gene is listed for this step.
9) L-Histidinol => L-Histidinal. L-Histidinol + NAD+ <=> L-Histidinal + NADH + H+ (R03012, EC 1.1.1.23). Catalysed by histidinol dehydrogenase: hisD (DM51_2345).
10) L-Histidinal => L-Histidine. L-Histidinal + H2O + NAD+ <=> L-Histidine + NADH + H+ (R01163, EC 1.1.1.23). Catalysed by histidinol dehydrogenase: hisD.

[Reaction sequence 2]
1) L-Histidine => Urocanate. L-Histidine <=> Urocanate + Ammonia (R01168, EC 4.3.1.3). Catalysed by histidine ammonia-lyase: hutH (DM51_423).
2) Urocanate => 4-Imidazolone-5-propanoate. 4-Imidazolone-5-propanoate <=> Urocanate + H2O (R02914, EC 4.2.1.49). Catalysed by urocanate hydratase: hutU (DM51_425).
3) 4-Imidazolone-5-propanoate => N-Formimino-L-glutamate. 4-Imidazolone-5-propanoate + H2O <=> N-Formimino-L-glutamate (R02288, EC 3.5.2.7). Catalysed by imidazolonepropionase: hutI (DM51_427).
4) N-Formimino-L-glutamate => N-Formyl-L-glutamate. N-Formimino-L-glutamate + H2O <=> N-Formyl-L-glutamate + Ammonia (R02286, EC 3.5.3.13). Catalysed by formimidoylglutamate deiminase: hutF (DM51_428).
5) N-Formyl-L-glutamate => L-Glutamate. N-Formyl-L-glutamate + H2O <=> Formate + L-Glutamate (R00525, EC 3.5.1.68). Catalysed by N-formylglutamate deformylase: hutG (DM51_429).

[Further reactions]
- Imidazole-4-acetaldehyde => Imidazole-4-acetate. Imidazole-4-acetaldehyde + NAD+ + H2O <=> Imidazole-4-acetate + NADH + H+ (R04065, EC 1.2.1.3). Catalysed by aldehyde dehydrogenase (NAD+): DM51_1025, DM51_505.

This pathway is Histidine metabolism - Burkholderia mallei FMH 23344.
KEGG pathway bmaf00340
Class: Metabolism > Amino acid metabolism

[Modules complete in this genome]
- Histidine biosynthesis, PRPP => histidine (M00026)
- Histidine degradation, histidine => N-formiminoglutamate => glutamate (M00045)
